One subsystem of Path2Models BMID000000142319, a genome-scale metabolic model of alpha proteobacterium HIMB59: 6 reactions and 6 genes.
The model assigns no subsystems; reactions are grouped by the KEGG pathway of their KEGG reaction, so a group may be only a fragment of its pathway. Arrows are two-way because the pipeline did not curate directions.

- H(+) + NADH(2-) + acetoacetyl-CoA(4-) <-> (S)-3-hydroxybutanoyl-CoA(4-) + NAD(+) in the intracellular. (S)-3-Hydroxybutanoyl-CoA:NAD+ oxidoreductase (EC 1.1.1.157, 1.1.1.211, 1.1.1.35), encoded by HIMB59_00005790. KEGG R01975.
- CoA + acetoacetyl-CoA(4-) <-> 2 acetyl-CoA(4-) in the intracellular. Acetyl-CoA:acetyl-CoA C-acetyltransferase (EC 2.3.1.16, 2.3.1.9), encoded by HIMB59_00002740. KEGG R00238.
- a 2-oxocarboxylate + D-lysinium(1+) <-> a D-amino acid + 6-amino-2-oxohexanoic acid zwitterion in the intracellular. D-Lysine:2-oxocarboxylate aminotransferase (EC 2.6.1.21), encoded by HIMB59_00011690. KEGG R02851.
- 2 H(+) + 2-oxoadipate(2-) + Enzyme N6-(lipoyl)lysine <-> CO(2) + [Dihydrolipoyllysine-residue succinyltransferase] S-glutaryldihydrolipoyllysine in the intracellular. 2-Oxoadipate:lipoamde 2-oxidoreductase(decarboxylating and acceptor-succinylating) (EC 1.2.4.2), encoded by HIMB59_00002640. KEGG R01940.
- dihydrolipoylprotein + glutaryl-CoA(5-) <-> CoA + [Dihydrolipoyllysine-residue succinyltransferase] S-glutaryldihydrolipoyllysine in the intracellular. Glutaryl-CoA:dihydrolipoamide S-succinyltransferase (EC 2.3.1.61), encoded by HIMB59_00002630. KEGG R02571.
- CO(2) + succinate(2-) + carnitine <-> 2-oxoglutarate + dioxygen + 4-(trimethylammonio)butanoate in the intracellular. 4-Trimethylammoniobutanoate,2-oxoglutarate:oxygen oxidoreductase (3-hydroxylating) (EC 1.14.11.1), encoded by HIMB59_00001420. KEGG R02397.

Genes: HIMB59_00005790, HIMB59_00002740, HIMB59_00011690, HIMB59_00001420, HIMB59_00002640, HIMB59_00002630

Subsystem: Lysine degradation